One subsystem of I48 (AGStecher/OMM12-Resource), a genome-scale metabolic model of Bacteroides caecimuris: 3 reactions and 1 gene.

1. rxn04674, EC 2.1.1.163
   S-Adenosyl-L-methionine + Demethylphylloquinone => H+ + S-Adenosyl-homocysteine + Vitamin K1  (cytosol)
   Genes: QQR18561_1

2. S-adenosylmethione:2-demthylmenaquinole methyltransferase (menaquinone 8), EC 2.1.1.163
   S-Adenosyl-L-methionine + 2-Demethylmenaquinol 8 => H+ + S-Adenosyl-homocysteine + Menaquinol 8  (cytosol)
   Genes: QQR18561_1

3. RXN-9220, EC 2.1.1.163
   S-Adenosyl-L-methionine + 2-[(2E,6E,10E,14E,18E)-3,7,11,15,19,23-hexamethyltetracosa-2,6,10,14,18,22-hexaen-1-yl]naphthalene-1,4-diol => H+ + S-Adenosyl-homocysteine + Menaquinol6  (cytosol)
   Genes: QQR18561_1

Subsystem: menaquinol-10 biosynthesis